Organism: Bos taurus
Category: Metabolic
Propagated by homology from PW026815

## Description
A triglyceride (TG, triacylglycerol, TAG, or triacylglyceride) is an ester derived from glycerol and three fatty acids. Triglycerides are the main constituents of body fat in humans and other animals, as well as vegetable fat. They are also present in the blood to enable the bidirectional transference of adipose fat and blood glucose from the liver, and are a major component of human skin oils. (Wikipedia) De novo biosynthesis of triglycerides is also known as the phosphatidic acid pathway, and it is mainly associated with the liver and adipose tissue. All membrane-localized enzymes are coloured dark green in the image. First, dihydroxyacetone phosphate (or glycerone phosphate) from glycolysis is used by the cytosolic enzyme glycerol-3-phosphate dehydrogenase [NAD(+)] to synthesize sn-glycerol 3-phosphate. Second, the mitochondrial outer membrane enzyme glycerol-3-phosphate acyltransferase esterifies an acyl-group to the sn-1 position of sn-glycerol 3-phosphate to form 1-acyl-sn-glycerol 3-phosphate (lysophosphatidic acid or LPA). The next three steps are localized to the endoplasmic reticulum membrane. The enzyme 1-acyl-sn-glycerol-3-phosphate acyltransferase converts LPA into phosphatidic acid (1,2-diacyl-sn-glycerol 3-phosphate) by esterifying an acyl-group to the sn-2 position of the glycerol backbone. Next, magnesium-dependent phosphatidate phosphatase catalyzes the conversion of phosphatidic acid into diacylglycerol. Last, the enzyme diacylglycerol O-acyltransferase synthesizes triacylglycerol from diacylglycerol and a fatty acyl-CoA.

## Reactions among these elements
1. Dihydroxyacetone phosphate + NADH => Glycerol 3-phosphate + NAD; catalysed by Glycerol-3-phosphate dehydrogenase [NAD(+)], cytoplasmic (GPD1)
2. Eicosatetraenoyl-CoA + Glycerol 3-phosphate => Coenzyme A + LysoPA(20:4(8Z,11Z,14Z,17Z)/0:0); catalysed by Glycerol-3-phosphate acyltransferase (GNPAT)
3. LysoPA(20:4(8Z,11Z,14Z,17Z)/0:0) + cis-Vaccenoyl-CoA => Coenzyme A + PA(20:4(8Z,11Z,14Z,17Z)/18:1(11Z)); catalysed by 1-Acyl-sn-glycerol-3-phosphate acyltransferase
4. PA(20:4(8Z,11Z,14Z,17Z)/18:1(11Z)) + Water => DG(20:4(8Z,11Z,14Z,17Z)/18:1(11Z)/0:0) + Phosphate; catalysed by Phosphatidate phosphatase
5. DG(20:4(8Z,11Z,14Z,17Z)/18:1(11Z)/0:0) + Eicosapentaenoyl-CoA => TG(20:4(8Z,11Z,14Z,17Z)/18:1(11Z)/20:5(5Z,8Z,11Z,14Z,17Z)) + Coenzyme A; catalysed by Diacylglycerol O-acyltransferase

## Proteins
Glycerol-3-phosphate dehydrogenase [NAD(+)], cytoplasmic (GPD1, Q5EA88)

## Metabolites
cis-Vaccenoyl-CoA; Coenzyme A; DG(20:4(8Z,11Z,14Z,17Z)/18:1(11Z)/0:0); Dihydroxyacetone phosphate; Eicosapentaenoyl-CoA; Eicosatetraenoyl-CoA; Glycerol 3-phosphate; Hydrogen Ion; LysoPA(20:4(8Z,11Z,14Z,17Z)/0:0); NAD; NADH; PA(20:4(8Z,11Z,14Z,17Z)/18:1(11Z)); Phosphate; TG(20:4(8Z,11Z,14Z,17Z)/18:1(11Z)/20:5(5Z,8Z,11Z,14Z,17Z)); Water

Pathway: De Novo Triacylglycerol Biosynthesis TG(20:4(8Z,11Z,14Z,17Z)/18:1(11Z)/20:5(5Z,8Z,11Z,14Z,17Z)) (PW159745)